Biotin metabolism in an organism or community that the file does not name
Subsystem of Glutamicibacter_sp_S15_bc15_testmultiplegenomes (TheMEMOLab/SalmonMicrobialGenomeAtlas_SMGA), a genome-scale metabolic model of an organism or community that the file does not name. It holds 3 reactions and 3 genes.

- Biotinyl-5-AMP + Diphosphate => ATP + Biotin + H+ in the cytosol. biotin-[acetyl-CoA-carboxylase] ligase, irreversible, encoded by Glutamicibacter_sp._S15_bc15__testmultiplegenomes.RAST.CDS.1387.
- Apocarboxylase (Lys residue) + Biotinyl-5-AMP => AMP + Holocarboxylase (biotin covalent bound to Lys residue of apoC) + H+ in the cytosol. Holocarboxylase Synthestase (Biotin Protein Ligase), encoded by Glutamicibacter_sp._S15_bc15__testmultiplegenomes.RAST.CDS.1387.
- Holocarboxylase (biotin covalent bound to Lys residue of apoC) + ATP + Bicarbonate => ADP + Carboxybiotin-carboxyl-carrier protein + H+ + phosphate in the cytosol. biotin-carboxyl-carrier-protein:carbon-dioxide ligase (ADP-forming), encoded by (Glutamicibacter_sp._S15_bc15__testmultiplegenomes.RAST.CDS.1181 or Glutamicibacter_sp._S15_bc15__testmultiplegenomes.RAST.CDS.1362) and (Glutamicibacter_sp._S15_bc15__testmultiplegenomes.RAST.CDS.1181 or Glutamicibacter_sp._S15_bc15__testmultiplegenomes.RAST.CDS.1362).

Genes: Glutamicibacter_sp._S15_bc15__testmultiplegenomes.RAST.CDS.1387, Glutamicibacter_sp._S15_bc15__testmultiplegenomes.RAST.CDS.1181, Glutamicibacter_sp._S15_bc15__testmultiplegenomes.RAST.CDS.1362